Galactose metabolism in Enterobacter roggenkampii (metagenomic species pangenome msp_0209)
Subsystem of Gut microbiome atlas model msp_0209, a genome-scale metabolic model of Enterobacter roggenkampii (metagenomic species pangenome msp_0209). It holds 22 reactions.
The model file names no subsystems; reactions are grouped by the subsystem or pathway that their identifiers have in BiGG, VMH, KEGG or MetaCyc, so a group may be only a fragment of its pathway.

1. UDPglucose 4-epimerase, EC 5.1.3.2
   UDP-glucose <-> UDP-galactose  (cytosol)

2. UDP-D-galactopyranose furanomutase, EC 5.4.99.9
   UDP-galactose <-> UDP-D-galacto-1,4-furanose  (cytosol)

3. UDPglucose:alpha-D-galactose-1-phosphate uridylyltransferase, EC 2.7.7.12
   UDP-glucose + D-Galactose 1-phosphate <-> UDP-galactose + Glucose-1-phosphate  (cytosol)

4. Galactosylglycerol galactohydrolase, EC 3.2.1.22
   H2O + Galactosylglycerol -> Glycerol + Galactose  (cytosol)

5. ATP:D-galactose 1-phosphotransferase, EC 2.7.1.6
   ATP + Galactose -> ADP + D-Galactose 1-phosphate  (cytosol)

6. 1-alpha-D-Galactosyl-myo-inositol galactohydrolase, EC 3.2.1.22
   H2O + Galactinol -> Galactose + L-Inositol  (cytosol)

7. Epimelibiose galactohydrolase, EC 3.2.1.22
   H2O + Epimelibiose -> Galactose + D-Mannose  (cytosol)

8. Melibiitol galactohydrolase, EC 3.2.1.22
   H2O + Melibiitol -> Galactose + Sorbitol  (cytosol)

9. a-galactosidase (stachyose), EC 3.2.1.22
   H2O + Stachyose -> Galactose + Melitose  (cytosol)

10. Raffinose galactohydrolase, EC 3.2.1.22
   H2O + Melitose -> Sucrose + Galactose  (cytosol)

11. alpha-D-Glucoside glucohydrolase, EC 3.2.1.20, 3.2.1.26, 3.2.1.48
   H2O + Sucrose -> D-Glucose + D-Fructose  (cytosol)

12. Raffinose fructohydrolase, EC 3.2.1.26
   H2O + Melitose -> D-Fructose + Melibiose  (cytosol)

13. alpha-D-Glucoside glucohydrolase, EC 3.2.1.20, 3.2.1.22
   H2O + Melibiose -> D-Glucose + Galactose  (cytosol)

14. Stachyose fructohydrolase, EC 3.2.1.26
   H2O + Stachyose -> D-Fructose + Manninotriose  (cytosol)

15. rxn03838, EC 3.2.1.22
   H2O + Manninotriose -> Galactose + Melibiose  (cytosol)

16. Galactitol-1-phosphate:NAD oxidoreductase, EC 1.1.1.251
   NAD + Galactitol 1-phosphate <-> NADH + H+ + D-Tagatose 6-phosphate  (cytosol)

17. ATP:D-tagatose-6-phosphate 1-phosphotransferase, EC 2.7.1.11, 2.7.1.144, 2.7.1.145, 2.7.1.56
   ATP + D-Tagatose 6-phosphate -> ADP + D-Tagatose 1,6-biphosphate  (cytosol)

18. D-Tagatose 1,6-bisphosphate triosephosphate lyase, EC 4.1.2.40
   D-Tagatose 1,6-biphosphate <-> Glycerone-phosphate + Glyceraldehyde3-phosphate  (cytosol)

19. ITP:D-Tagatose 6-phosphate 1-phosphotransferase, EC 2.7.1.11
   ITP + D-Tagatose 6-phosphate <-> IDP + D-Tagatose 1,6-biphosphate  (cytosol)

20. CTP:D-Tagatose 6-phosphate 1-phosphotransferase, EC 2.7.1.11
   CTP + D-Tagatose 6-phosphate -> CDP + D-Tagatose 1,6-biphosphate  (cytosol)

21. UTP:D-Tagatose 6-phosphate 1-phosphotransferase, EC 2.7.1.11
   UTP + D-Tagatose 6-phosphate -> UDP + D-Tagatose 1,6-biphosphate  (cytosol)

22. Protein-N(pai)-phosphohistidine:N-Acetyl-D-galactosamine, EC 2.7.1.69
   H+ + N-Acetyl-D-chondrosamine + Protein N-pros-phosphohistidine -> N-Acetyl-D-galactosamine 6-phosphate + Protein histidine  (cytosol)